Cardiolipin Biosynthesis CL(12:0/16:0/a-17:0/i-21:0) (SMP0190766)

Organism: Homo sapiens
Category: Metabolite Pathway / Metabolic

Description:
Cardiolipin (CL) is an important component of the inner mitochondrial membrane where it constitutes about 20% of the total lipid composition. It is essential for the optimal function of numerous enzymes that are involved in mitochondrial energy metabolism (Wikipedia). Cardiolipin biosynthesis occurs mainly in the mitochondria, but there also exists an alternative synthesis route for CDP-diacylglycerol that takes place in the endoplasmic reticulum. This second route may supplement this pathway. All membrane-localized enzymes are coloured dark green in the image. First, dihydroxyacetone phosphate (or glycerone phosphate) from glycolysis is used by the cytosolic enzyme glycerol-3-phosphate dehydrogenase [NAD(+)] to synthesize sn-glycerol 3-phosphate. Second, the mitochondrial outer membrane enzyme glycerol-3-phosphate acyltransferase esterifies an acyl-group to the sn-1 position of sn-glycerol 3-phosphate to form 1-acyl-sn-glycerol 3-phosphate (lysophosphatidic acid or LPA). Third, the enzyme 1-acyl-sn-glycerol-3-phosphate acyltransferase converts LPA into phosphatidic acid (PA or 1,2-diacyl-sn-glycerol 3-phosphate) by esterifying an acyl-group to the sn-2 position of the glycerol backbone. PA is then transferred to the inner mitochondrial membrane to continue cardiolipin synthesis. Fourth, magnesium-dependent phosphatidate cytidylyltransferase catalyzes the conversion of PA into CDP-diacylglycerol. Fifth, CDP-diacylglycerol--glycerol-3-phosphate 3-phosphatidyltransferase synthesizes phosphatidylglycerophosphate (PGP). Sixth, phosphatidylglycerophosphatase and protein-tyrosine phosphatase dephosphorylates PGP to form phosphatidylglycerol (PG). Last, cardiolipin synthase catalyzes the synthesis of cardiolipin by transferring a phosphatidyl group from a second CDP-diacylglycerol to PG. It requires a divalent metal cation cofactor.

Reactions among these elements:
1. Dihydroxyacetone phosphate + NADH => Glycerol 3-phosphate + NAD; catalyst: Glycerol-3-phosphate dehydrogenase [NAD(+)], cytoplasmic (GPD1)
2. Lauroyl-CoA + Glycerol 3-phosphate => Coenzyme A + LysoPA(12:0/0:0); catalyst: Glycerol-3-phosphate acyltransferase (GPAM), glycerol-3-phosphate acyltransferase

Proteins:
Glycerol-3-phosphate dehydrogenase [NAD(+)], cytoplasmic (GPD1, P21695); 1-Acyl-sn-glycerol-3-phosphate acyltransferase epsilon (AGPAT5, Q9NUQ2); Phosphatidate cytidylyltransferase 2 (CDS2, O95674); CDP-diacylglycerol--glycerol-3-phosphate 3-phosphatidyltransferase, mitochondrial (PGS1, Q32NB8); Phosphatidylglycerophosphatase and protein-tyrosine phosphatase 1 (PTPMT1, Q8WUK0); Cardiolipin synthase (CRLS1, Q9UJA2); Glycerol-3-phosphate acyltransferase

Genes in the diagram:
GPAM

Metabolites:
CDP-DG(12:0/16:0); CDP-DG(a-17:0/i-21:0); Coenzyme A; Cytidine monophosphate; Cytidine triphosphate; Dihydroxyacetone phosphate; Glycerol 3-phosphate; Hydrogen Ion; Lauroyl-CoA; LysoPA(12:0/0:0); NAD; NADH; PA(12:0/16:0); PG(16:0/16:0); PGP(12:0/16:0); Phosphate; Pyrophosphate; Water

References:
PMID 16678169, PMID 21173190, PMID 22409430, PMID 18238778, PMID 16460752, PMID 24549054, PMID 7772607, PMID 14702039, PMID 17974005